Novobiocin biosynthesis in Lactococcus lactis subsp. cremoris (strain MG1363)
Subsystem of Path2Models BMID000000141511, a genome-scale metabolic model of Lactococcus lactis subsp. cremoris (strain MG1363). It holds 2 reactions and 2 genes.
The model assigns no subsystems; reactions are grouped by the KEGG pathway of their KEGG reaction, so a group may be only a fragment of its pathway. Arrows are two-way because the pipeline did not curate directions.

reaction | equation | compartment | EC | gene rule | PMID
L-tyrosine:2-oxoglutarate aminotransferase | 2-oxoglutarate + L-tyrosine zwitterion ⇌ 3-(4-hydroxyphenyl)pyruvate + L-glutamate | intracellular | 2.6.1.1, 2.6.1.5, 2.6.1.57, 2.6.1.9 | llmg_1298 | -
Prephenate:NAD+ oxidoreductase(decarboxylating) | prephenate + NAD(+) ⇌ NADH(2-) + CO(2) + 3-(4-hydroxyphenyl)pyruvate | intracellular | 1.3.1.12, 1.3.1.43, 1.3.1.52 | llmg_1927 | -

Genes: llmg_1298, llmg_1927